Pathway: Ether lipid metabolism - Shewanella baltica OS155
KEGG pathway sbl00565
Organism: Shewanella baltica OS155 (Prokaryotes > Bacteria > other Gammaproteobacteria > Shewanella)
Derived from the reference map by orthology, which does not show that the pathway is active here.
Class: Metabolism > Lipid metabolism

Reactions:
* O-1-Alk-1-enyl-2-acyl-sn-glycero-3-phosphoethanolamine => 1-(1-Alkenyl)-sn-glycero-3-phosphoethanolamine. O-1-Alk-1-enyl-2-acyl-sn-glycero-3-phosphoethanolamine + H2O <=> 1-(1-Alkenyl)-sn-glycero-3-phosphoethanolamine + Carboxylate (R07379, EC 3.1.1.4). Catalysed by phospholipase A1/A2: Sbal_3410.
* 1-Radyl-2-acyl-sn-glycero-3-phosphocholine => 1-Organyl-2-lyso-sn-glycero-3-phosphocholine. 1-Radyl-2-acyl-sn-glycero-3-phosphocholine + H2O <=> 1-Organyl-2-lyso-sn-glycero-3-phosphocholine + Carboxylate (R07387, EC 3.1.1.4). Catalysed by phospholipase A1/A2: Sbal_3410.
